One subsystem of MEint3163 (celawson87/reverseEcology), a genome-scale metabolic model of an organism or community that the file does not name: 3 reactions and 3 genes.
The model file names no subsystems; reactions are grouped by the subsystem or pathway that their identifiers have in BiGG, VMH, KEGG or MetaCyc, so a group may be only a fragment of its pathway.

1. UDP-N-acetylmuramoyl-L-alanyl-D-glutamate:meso-2,6-, EC 6.3.2.13
   ATP + meso-2,6-Diaminopimelate + UDP-N-acetylmuramoyl-L-alanyl-D-glutamate => ADP + Phosphate + H+ + UDP-N-acetylmuramoyl-L-alanyl-D-gamma-glutamyl-meso-2-6-diaminopimelate  (cytosol)
   Genes: MEint3163_CDS_3367

2. meso-2,6-Diaminoheptanedioate carboxy-lyase, EC 4.1.1.20
   H+ + meso-2,6-Diaminopimelate => CO2 + L-Lysine  (cytosol)
   Genes: MEint3163_CDS_1925

3. Succinyl-CoA:2,3,4,5-tetrahydropyridine-2,6-dicarboxylate, EC 2.3.1.117
   CoA + N-Succinyl-L-2-amino-6-oxopimelate => H2O + Succinyl-CoA + tetrahydrodipicolinate  (cytosol)
   Genes: MEint3163_CDS_1918

Genes: MEint3163_CDS_3367, MEint3163_CDS_1925, MEint3163_CDS_1918

Subsystem: Lysine biosynthesis